28118.6 (emmamglass/PATHGENN): Styrene degradation
Organism: Odoribacter splanchnicus
3 reactions and 3 genes.
The model file names no subsystems; reactions are grouped by the subsystem or pathway that their identifiers have in BiGG, VMH, KEGG or MetaCyc, so a group may be only a fragment of its pathway.
Gene identifiers with a prefix, such as lagg:B0E33_10030, appear to be sequence matches in KEGG and can belong to other species.

- Acrylamide + H2O → Acrylate + NH3 in the cytosol. Acrylamidase (EC 3.5.1.4), encoded by lagg:B0E33_10030.
- Acetyl-CoA + Acrylate ⇌ Acrylyl-CoA + Acetate in the cytosol. rxn03799 (EC 2.8.3.12), encoded by acou:A5CBH24_21700.
- 3-Vinylcatechol + O2 → 2-Hydroxy-6-oxoocta-2,4,7-trienoate + H+ in the cytosol. rxn03704 (EC 1.13.11.2), encoded by sdj:NCTC13534_00262.